Cardiolipin Biosynthesis CL(20:4(5Z,8Z,11Z,14Z)/22:6(4Z,7Z,10Z,13Z,16Z,19Z)/22:6(4Z,7Z,10Z,13Z,16Z,19Z)/18:1(11Z)) (SMP0072223, PW073239)

Organism: Mus musculus
Category: Metabolite Pathway / Metabolic
Propagated by homology from SMP0029804

Summary
Cardiolipin (CL) is an important component of the inner mitochondrial membrane where it constitutes about 20% of the total lipid composition. It is essential for the optimal function of numerous enzymes that are involved in mitochondrial energy metabolism (Wikipedia). Cardiolipin biosynthesis occurs mainly in the mitochondria, but there also exists an alternative synthesis route for CDP-diacylglycerol that takes place in the endoplasmic reticulum. This second route may supplement this pathway. All membrane-localized enzymes are coloured dark green in the image. First, dihydroxyacetone phosphate (or glycerone phosphate) from glycolysis is used by the cytosolic enzyme glycerol-3-phosphate dehydrogenase [NAD(+)] to synthesize sn-glycerol 3-phosphate. Second, the mitochondrial outer membrane enzyme glycerol-3-phosphate acyltransferase esterifies an acyl-group to the sn-1 position of sn-glycerol 3-phosphate to form 1-acyl-sn-glycerol 3-phosphate (lysophosphatidic acid or LPA). Third, the enzyme 1-acyl-sn-glycerol-3-phosphate acyltransferase converts LPA into phosphatidic acid (PA or 1,2-diacyl-sn-glycerol 3-phosphate) by esterifying an acyl-group to the sn-2 position of the glycerol backbone. PA is then transferred to the inner mitochondrial membrane to continue cardiolipin synthesis. Fourth, magnesium-dependent phosphatidate cytidylyltransferase catalyzes the conversion of PA into CDP-diacylglycerol. Fifth, CDP-diacylglycerol--glycerol-3-phosphate 3-phosphatidyltransferase synthesizes phosphatidylglycerophosphate (PGP). Sixth, phosphatidylglycerophosphatase and protein-tyrosine phosphatase dephosphorylates PGP to form phosphatidylglycerol (PG). Last, cardiolipin synthase catalyzes the synthesis of cardiolipin by transferring a phosphatidyl group from a second CDP-diacylglycerol to PG. It requires a divalent metal cation cofactor.

Steps
1. NADH + Dihydroxyacetone phosphate + Hydrogen Ion => NAD + Glycerol 3-phosphate; catalyst: Glycerol-3-phosphate dehydrogenase [NAD(+)], cytoplasmic (Gpd1)
2. Arachidonyl-CoA + Glycerol 3-phosphate => Coenzyme A + LPA(20:4(5Z,8Z,11Z,14Z)/0:0); catalyst: Glycerol-3-phosphate acyltransferase 1, mitochondrial (Gpam)
3. Docosahexaenoyl-CoA + LPA(20:4(5Z,8Z,11Z,14Z)/0:0) => Coenzyme A + PA(20:4(5Z,8Z,11Z,14Z)/22:6(4Z,7Z,10Z,13Z,16Z,19Z)); catalyst: 1-acyl-sn-glycerol-3-phosphate acyltransferase epsilon (Agpat5)
4. Transport: PA(20:4(5Z,8Z,11Z,14Z)/22:6(4Z,7Z,10Z,13Z,16Z,19Z)) [Mitochondrial Outer Membrane] => PA(20:4(5Z,8Z,11Z,14Z)/22:6(4Z,7Z,10Z,13Z,16Z,19Z)) [Mitochondrial Inner Membrane]
5. Cytidine triphosphate + PA(20:4(5Z,8Z,11Z,14Z)/22:6(4Z,7Z,10Z,13Z,16Z,19Z)) => CDP-DG(20:4(5Z,8Z,11Z,14Z)/22:6(4Z,7Z,10Z,13Z,16Z,19Z)) + Pyrophosphate; catalyst: Phosphatidate cytidylyltransferase 2 (Cds2); EC 2.7.7.41
6. CDP-DG(20:4(5Z,8Z,11Z,14Z)/22:6(4Z,7Z,10Z,13Z,16Z,19Z)) + Glycerol 3-phosphate => PGP(20:4(5Z,8Z,11Z,14Z)/22:6(4Z,7Z,10Z,13Z,16Z,19Z)) + Cytidine monophosphate; catalyst: CDP-diacylglycerol--glycerol-3-phosphate 3-phosphatidyltransferase, mitochondrial (Pgs1); EC 2.7.8.5
7. PGP(20:4(5Z,8Z,11Z,14Z)/22:6(4Z,7Z,10Z,13Z,16Z,19Z)) + Water => PG(20:4(5Z,8Z,11Z,14Z)/22:6(4Z,7Z,10Z,13Z,16Z,19Z)) + Phosphate; catalyst: Phosphatidylglycerophosphatase and protein-tyrosine phosphatase 1 (Ptpmt1)
8. CDP-DG(22:6(4Z,7Z,10Z,13Z,16Z,19Z)/18:1(11Z)) + PG(20:4(5Z,8Z,11Z,14Z)/22:6(4Z,7Z,10Z,13Z,16Z,19Z)) => Cytidine monophosphate + CL(20:4(5Z,8Z,11Z,14Z)/22:6(4Z,7Z,10Z,13Z,16Z,19Z)/22:6(4Z,7Z,10Z,13Z,16Z,19Z)/18:1(11Z)); catalyst: Cardiolipin synthase (CMP-forming) (Crls1)

Linked pathways
Glycolysis via Dihydroxyacetone phosphate

Proteins
Glycerol-3-phosphate acyltransferase 1, mitochondrial (Gpam, Q61586); Phosphatidylglycerophosphatase and protein-tyrosine phosphatase 1 (Ptpmt1, Q66GT5); CDP-diacylglycerol--glycerol-3-phosphate 3-phosphatidyltransferase, mitochondrial (Pgs1, Q8BHF7); Phosphatidate cytidylyltransferase 2 (Cds2, Q99L43); 1-acyl-sn-glycerol-3-phosphate acyltransferase epsilon (Agpat5, Q9D1E8); Cardiolipin synthase (CMP-forming) (Crls1, Q80ZM8); Glycerol-3-phosphate dehydrogenase [NAD(+)], cytoplasmic (Gpd1, P13707)

Metabolites
Arachidonyl-CoA; CDP-DG(20:4(5Z,8Z,11Z,14Z)/22:6(4Z,7Z,10Z,13Z,16Z,19Z)); CDP-DG(22:6(4Z,7Z,10Z,13Z,16Z,19Z)/18:1(11Z)); CL(20:4(5Z,8Z,11Z,14Z)/22:6(4Z,7Z,10Z,13Z,16Z,19Z)/22:6(4Z,7Z,10Z,13Z,16Z,19Z)/18:1(11Z)); Coenzyme A; Cytidine monophosphate; Cytidine triphosphate; Dihydroxyacetone phosphate; Docosahexaenoyl-CoA; Glycerol 3-phosphate; Hydrogen Ion; LPA(20:4(5Z,8Z,11Z,14Z)/0:0); NAD; NADH; PA(20:4(5Z,8Z,11Z,14Z)/22:6(4Z,7Z,10Z,13Z,16Z,19Z)); PG(20:4(5Z,8Z,11Z,14Z)/22:6(4Z,7Z,10Z,13Z,16Z,19Z)); PGP(20:4(5Z,8Z,11Z,14Z)/22:6(4Z,7Z,10Z,13Z,16Z,19Z)); Phosphate; Pyrophosphate; Water

References
PMID 22409430